Path2Models BMID000000141218: Fatty acid elongation
Organism: Burkholderia cenocepacia (strain AU 1054)
25 reactions and 39 genes.
The model assigns no subsystems; reactions are grouped by the KEGG pathway of their KEGG reaction, so a group may be only a fragment of its pathway. Arrows are two-way because the pipeline did not curate directions.

1. butanoyl-CoA:acetyl-CoA C-butanoyltransferase (MNXR343_i), EC 2.3.1.155, 2.3.1.16, 2.3.1.9
   CoA + 3-oxohexanoyl-CoA <=> acetyl-CoA(4-) + butanoyl-CoA  (intracellular)
   Genes: Bcen_1553 or Bcen_1599 or Bcen_2158 or Bcen_2563 or Bcen_2998 or Bcen_6175 or Bcen_6289 or Bcen_2107

2. Hexanoyl-CoA:acetyl-CoA C-acyltransferase (MNXR344_i), EC 2.3.1.155, 2.3.1.16, 2.3.1.9
   CoA + 3-oxooctanoyl-CoA <=> acetyl-CoA(4-) + hexanoyl-CoA  (intracellular)
   Genes: Bcen_2107

3. Octanoyl-CoA:acetyl-CoA C-acyltransferase (MNXR345_i), EC 2.3.1.155, 2.3.1.16, 2.3.1.9
   CoA + 3-oxodecanoyl-CoA <=> acetyl-CoA(4-) + octanoyl-CoA(4-)  (intracellular)
   Genes: Bcen_2107

4. Decanoyl-CoA:acetyl-CoA C-acyltransferase (MNXR346_i), EC 2.3.1.155, 2.3.1.16, 2.3.1.9
   CoA + 3-oxolauroyl-CoA <=> acetyl-CoA(4-) + decanoyl-CoA  (intracellular)
   Genes: Bcen_2107

5. Lauroyl-CoA:acetyl-CoA C-acyltransferase (MNXR347_i), EC 2.3.1.155, 2.3.1.16, 2.3.1.9
   CoA + 3-oxotetradecanoyl-CoA <=> acetyl-CoA(4-) + lauroyl-CoA(4-)  (intracellular)
   Genes: Bcen_2107

6. myristoyl-CoA:acetylCoA C-myristoyltransferase (MNXR348_i), EC 2.3.1.155, 2.3.1.16, 2.3.1.9
   CoA + 3-oxopalmitoyl-CoA(4-) <=> acetyl-CoA(4-) + myristoyl-CoA(4-)  (intracellular)
   Genes: Bcen_2107

7. trans-Tetradec-2-enoyl-CoA reductase (MNXR15513_i), EC 1.3.1.38, 1.3.1.8
   H(+) + NADPH + trans-tetradec-2-enoyl-CoA <=> myristoyl-CoA(4-) + NADP(+)  (intracellular)
   Genes: Bcen_4153 or Bcen_5016 or Bcen_5651 or Bcen_5810

8. hexadecanoyl-CoA:NADP+ trans-2-oxidoreductase (MNXR14765_i), EC 1.3.1.38, 1.3.1.8
   H(+) + (E)-hexadec-2-enoyl-CoA + NADPH <=> NADP(+) + palmitoyl-CoA  (intracellular)
   Genes: Bcen_4153 or Bcen_5016 or Bcen_5651 or Bcen_5810

9. trans-Dodec-2-enoyl-CoA reductase (MNXR15466_i), EC 1.3.1.38, 1.3.1.8
   H(+) + NADPH + trans-dodec-2-enoyl-CoA(4-) <=> lauroyl-CoA(4-) + NADP(+)  (intracellular)
   Genes: Bcen_4153 or Bcen_5016 or Bcen_5651 or Bcen_5810

10. trans-Dec-2-enoyl-CoA reductase (MNXR15771_i), EC 1.3.1.38, 1.3.1.8
   H(+) + trans-dec-2-enoyl-CoA + NADPH <=> decanoyl-CoA + NADP(+)  (intracellular)
   Genes: Bcen_4153 or Bcen_5016 or Bcen_5651 or Bcen_5810

11. trans-Oct-2-enoyl-CoA reductase (MNXR11079_i), EC 1.3.1.38, 1.3.1.8
   H(+) + NADPH + trans-oct-2-enoyl-CoA <=> octanoyl-CoA(4-) + NADP(+)  (intracellular)
   Genes: Bcen_4153 or Bcen_5016 or Bcen_5651 or Bcen_5810

12. trans-Hex-2-enoyl-CoA reductase (MNXR11078_i), EC 1.3.1.38, 1.3.1.8
   H(+) + NADPH + trans-hex-2-enoyl-CoA <=> NADP(+) + hexanoyl-CoA  (intracellular)
   Genes: Bcen_4153 or Bcen_5016 or Bcen_5651 or Bcen_5810

13. Palmitoyl-CoA hydrolase (MNXR1988_i), EC 3.1.2.2, 3.1.2.22
   H2O + palmitoyl-CoA <=> H(+) + palmitate + CoA  (intracellular)
   Genes: Bcen_2103 or Bcen_6160 or Bcen_0064 or Bcen_1054 or Bcen_1557 or Bcen_4907

14. (S)-hydroxyhexanoyl-CoA:NAD+ oxidoreductase (MNXR2901_i), EC 1.1.1.211, 1.1.1.35
   H(+) + NADH(2-) + 3-oxohexanoyl-CoA <=> (S)-3-hydroxyhexanoyl-CoA + NAD(+)  (intracellular)
   Genes: Bcen_2108 or Bcen_2265 or Bcen_6173

15. (S)-Hydroxyhexanoyl-CoA hydro-lyase (MNXR1866_i), EC 4.2.1.-, 4.2.1.17, 4.2.1.74
   H2O + trans-hex-2-enoyl-CoA <=> (S)-3-hydroxyhexanoyl-CoA  (intracellular)
   Genes: Bcen_2297 or Bcen_2561

16. (S)-hydroxyoctanoyl-CoA:NAD+ oxidoreductase (MNXR2902_i), EC 1.1.1.211, 1.1.1.35
   H(+) + NADH(2-) + 3-oxooctanoyl-CoA <=> (S)-3-hydroxyoctanoyl-CoA + NAD(+)  (intracellular)
   Genes: Bcen_2108 or Bcen_2265 or Bcen_6173

17. (S)-Hydroxyoctanoyl-CoA hydro-lyase (MNXR1867_i), EC 4.2.1.17, 4.2.1.74
   H2O + trans-oct-2-enoyl-CoA <=> (S)-3-hydroxyoctanoyl-CoA  (intracellular)
   Genes: Bcen_2297 or Bcen_2561

18. (S)-hydroxydecanoyl-CoA:NAD+ oxidoreductase (MNXR2903_i), EC 1.1.1.211, 1.1.1.35
   H(+) + NADH(2-) + 3-oxodecanoyl-CoA <=> (S)-3-hydroxydecanoyl-CoA + NAD(+)  (intracellular)
   Genes: Bcen_2108 or Bcen_2265 or Bcen_6173

19. (S)-Hydroxydecanoyl-CoA hydro-lyase (MNXR1868_i), EC 4.2.1.17, 4.2.1.74
   H2O + trans-dec-2-enoyl-CoA <=> (S)-3-hydroxydecanoyl-CoA  (intracellular)
   Genes: Bcen_2297 or Bcen_2561 or MetaCyc_GHKX_3484_MONOMER or MetaCyc_GHKX_3915_MONOMER or MetaCyc_GHKX_4363_MONOMER or MetaCyc_GHKX_4985_MONOMER or MetaCyc_GHKX_4988_MONOMER or MetaCyc_GHKX_5429_MONOMER or MetaCyc_GHKX_3203_MONOMER or MetaCyc_GHKX_3483_MONOMER or MetaCyc_GHKX_5300_MONOMER or MetaCyc_GHKX_5431_MONOMER or MetaCyc_GHKX_1111_MONOMER or MetaCyc_GHKX_1655_MONOMER or MetaCyc_GHKX_2152_MONOMER or MetaCyc_GHKX_2344_MONOMER or MetaCyc_GHKX_2615_MONOMER or MetaCyc_GHKX_2618_MONOMER

20. (S)-3-hydroxydodecanoyl-CoA:NAD+ oxidoreductase (MNXR2904_i), EC 1.1.1.211, 1.1.1.35
   H(+) + NADH(2-) + 3-oxolauroyl-CoA <=> (S)-3-hydroxylauroyl-CoA + NAD(+)  (intracellular)
   Genes: Bcen_2108 or Bcen_2265 or Bcen_6173

21. (S)-3-Hydroxydodecanoyl-CoA hydro-lyase (MNXR1869_i), EC 4.2.1.17, 4.2.1.74
   H2O + trans-dodec-2-enoyl-CoA(4-) <=> (S)-3-hydroxylauroyl-CoA  (intracellular)
   Genes: Bcen_2297 or Bcen_2561

22. (S)-3-Hydroxytetradecanoyl-CoA:NAD+ oxidoreductase (MNXR2905_i), EC 1.1.1.211, 1.1.1.35
   H(+) + NADH(2-) + 3-oxotetradecanoyl-CoA <=> (S)-3-hydroxytetradecanoyl-CoA + NAD(+)  (intracellular)
   Genes: Bcen_2108 or Bcen_2265 or Bcen_6173

23. (S)-3-Hydroxytetradecanoyl-CoA hydro-lyase (MNXR1870_i), EC 4.2.1.17, 4.2.1.74
   H2O + trans-tetradec-2-enoyl-CoA <=> (S)-3-hydroxytetradecanoyl-CoA  (intracellular)
   Genes: Bcen_2297 or Bcen_2561

24. (S)-3-Hydroxyhexadecanoyl-CoA:NAD+ oxidoreductase (MNXR2906_i), EC 1.1.1.211, 1.1.1.35
   H(+) + NADH(2-) + 3-oxopalmitoyl-CoA(4-) <=> NAD(+) + (S)-3-hydroxypalmitoyl-CoA  (intracellular)
   Genes: Bcen_2108 or Bcen_2265 or Bcen_6173

25. (S)-3-Hydroxyhexadecanoyl-CoA hydro-lyase (MNXR1871_i), EC 4.2.1.17, 4.2.1.74
   H2O + (E)-hexadec-2-enoyl-CoA <=> (S)-3-hydroxypalmitoyl-CoA  (intracellular)
   Genes: Bcen_2297 or Bcen_2561